One subsystem of AGORA2 Ruminococcus torques ATCC 27756, a genome-scale metabolic model of Ruminococcus torques ATCC 27756, version 2.01: 14 reactions and 8 genes.

reaction | equation | compartment | EC | gene rule | PMID
Aconitase | Citrate ⇌ Isocitrate | cytosol | 4.2.1.3 | 411460.6.1783_2.peg | -
Isocitrate Dehydrogenase (NADP) | Isocitrate + NADP+ → 2-Oxoglutarate + CO2 + NADPH | cytosol | 1.1.1.42 | 411460.6.1161_7.peg | -
2-oxoglutarate synthase (rev) | CO2 + Reduced ferredoxin + Succinyl-CoA ⇌ 2-Oxoglutarate + CoA + Oxidized ferredoxin + H+ | cytosol | 1.2.7.3 | 411460.6.2252_14.peg | -
Oxaloacetate synthase, reversible | Citrate + CoA + H+ ⇌ Acetyl-CoA + H2O + Oxaloacetate | cytosol | 2.3.3.1, 2.3.3.3, 4.1.3.7 | 411460.6.1013.peg | -
Malate Dehydrogenase | L-malate + NAD+ ⇌ H+ + NADH + Oxaloacetate | cytosol | 1.1.1.299, 1.1.1.37 | - | -
phosphoenolpyruvate carboxykinase | ATP + Oxaloacetate → ADP + CO2 + Phosphoenolpyruvate | cytosol | 4.1.1.49 | 411460.6.1787_20.peg | -
succinate dehyrdogenase | FADH2 + Ubiquinone-8 ⇌ FAD + Ubiquinol-8 | cytosol | 1.3.99.1 | - | -
fumarate reductase | Fumarate + Menaquinol 8 → Menaquinone 8 + Succinate | cytosol | 1.3.99.1 | - | -
succinate dehydrogenase | FAD + Succinate ⇌ FADH2 + Fumarate | cytosol | 1.3.5.2 | - | -
fumarate reductase | 2-Demethylmenaquinol 8 + Fumarate → 2-Demethylmenaquinone 8 + Succinate | cytosol | 1.3.99.1 | - | -
succinate dehydrogenase (irreversible) | Ubiquinone-8 + Succinate → Fumarate + Ubiquinol-8 | cytosol | 1.3.5.2 | - | -
fumarate reductase | Fumarate + Ubiquinol-8 → Ubiquinone-8 + Succinate | cytosol | 1.3.99.1 | - | -
Fumarase | Fumarate + H2O ⇌ L-malate | cytosol | 4.2.1.2 | 411460.6.1802.peg or 411460.6.1804.peg | -
malic enzyme (NAD) | L-malate + NAD+ → CO2 + NADH + Pyruvate | cytosol | 1.1.1.38 | 411460.6.peg.784 | -

Subsystem: Citric acid cycle